One subsystem of YL45 (AGStecher/OMM12-Resource), a genome-scale metabolic model of Turicimonas muris: 4 reactions and 2 genes.

- H+ + Pretyrosine -> H2O + CO2 + L-Phenylalanine in the cytosol. L-arogenate hydro-lyase (decarboxylating; L-phenylalanine-forming) (EC 4.2.1.51), encoded by QQQ96389_1.
- Chorismate -> Prephenate in the cytosol. Chorismate pyruvatemutase (EC 5.4.99.5), encoded by QQQ96389_1.
- H+ + Prephenate -> H2O + CO2 + Phenylpyruvate in the cytosol. prephenate hydro-lyase (decarboxylating; phenylpyruvate-forming) (EC 4.2.1.51), encoded by QQQ96389_1.
- Oxaloacetate + Pretyrosine <-> L-Aspartate + Prephenate in the cytosol. L-arogenate:2-oxoglutarate aminotransferase (EC 2.6.1.57), encoded by QQQ96120_1.

Genes: QQQ96389_1, QQQ96120_1

Subsystem: L-phenylalanine biosynthesis II